Microbial metabolism in diverse environments - Humibacter sp. BT305 (part 2 of 2)
KEGG pathway hum01120
Organism: Humibacter sp. BT305 (Prokaryotes > Bacteria > Actinomycetota > Humibacter)
The steps and any description are KEGG's general ones. This genome's genes are matched to them by orthology.

## Further reactions
- L-Glutamyl-tRNA(Glu) <=> (S)-4-Amino-5-oxopentanoate. L-Glutamyl-tRNA(Glu) + NADPH + H+ <=> (S)-4-Amino-5-oxopentanoate + tRNA(Glu) + NADP+ (R04109, EC 1.2.1.70). Catalysed by glutamyl-tRNA reductase: DVJ78_01435.
- (S)-4-Amino-5-oxopentanoate <=> 5-Aminolevulinate. 5-Aminolevulinate <=> (S)-4-Amino-5-oxopentanoate (R02272, EC 5.4.3.8). Catalysed by glutamate-1-semialdehyde 2,1-aminomutase: DVJ78_01255.
- 5-Aminolevulinate <=> Porphobilinogen. 2 5-Aminolevulinate <=> Porphobilinogen + 2 H2O (R00036, EC 4.2.1.24). Catalysed by porphobilinogen synthase: DVJ78_01260.
- Porphobilinogen <=> Hydroxymethylbilane. 4 Porphobilinogen + H2O <=> Hydroxymethylbilane + 4 Ammonia (R00084, EC 2.5.1.61). Catalysed by hydroxymethylbilane synthase: DVJ78_01300.
- Hydroxymethylbilane <=> Uroporphyrinogen III. Hydroxymethylbilane <=> Uroporphyrinogen III + H2O (R03165, EC 4.2.1.75). Catalysed by uroporphyrinogen-III synthase: DVJ78_01295.
- Isocitrate <=> Glyoxylate. Isocitrate <=> Succinate + Glyoxylate (R00479, EC 4.1.3.1). Catalysed by isocitrate/methylisocitrate lyase: DVJ78_15150.
- 3-Phospho-D-glycerate <=> 3-Phosphonooxypyruvate. 3-Phospho-D-glycerate + NAD+ <=> 3-Phosphonooxypyruvate + NADH + H+ (R01513, EC 1.1.1.95). Catalysed by D-3-phosphoglycerate dehydrogenase / 2-oxoglutarate reductase: DVJ78_01920, DVJ78_08520.
- D-Fructose 6-phosphate <=> D-Erythrose 4-phosphate. D-Fructose 6-phosphate + Orthophosphate <=> Acetyl phosphate + D-Erythrose 4-phosphate + H2O (R00761, EC 4.1.2.22). Catalysed by xylulose-5-phosphate/fructose-6-phosphate phosphoketolase: DVJ78_05360.
- D-Fructose 6-phosphate <=> D-Fructose 1,6-bisphosphate. Diphosphate + D-Fructose 6-phosphate <=> Orthophosphate + D-Fructose 1,6-bisphosphate (R00764, EC 2.7.1.90). Catalysed by ATP-dependent phosphofructokinase / diphosphate-dependent phosphofructokinase: DVJ78_11725.
- D-Ribose 5-phosphate <=> 5-Phospho-alpha-D-ribose 1-diphosphate. ATP + D-Ribose 5-phosphate <=> AMP + 5-Phospho-alpha-D-ribose 1-diphosphate (R01049, EC 2.7.6.1). Catalysed by ribose-phosphate pyrophosphokinase: DVJ78_14905.
- L-Serine <=> O-Acetyl-L-serine. L-Serine + Acetyl-CoA <=> O-Acetyl-L-serine + CoA (R00586, EC 2.3.1.30). Catalysed by serine O-acetyltransferase: cysE (DVJ78_05395).
- Hydrogen sulfide + O-Acetyl-L-serine <=> Acetate + L-Cysteine. O-Acetyl-L-serine + Hydrogen sulfide <=> L-Cysteine + Acetate (R00897, EC 2.5.1.47). Catalysed by cysteine synthase: cysK (DVJ78_05390).
- L-Serine <=> 5,10-Methylenetetrahydromethanopterin. L-Serine + 5,6,7,8-Tetrahydromethanopterin <=> 5,10-Methylenetetrahydromethanopterin + Glycine + H2O (R09099, EC 2.1.2.1). Catalysed by glycine hydroxymethyltransferase: DVJ78_15685.
- 2-Phospho-D-glycerate <=> 3-Phospho-D-glycerate (R01518, EC 5.4.2.11). Catalysed by 2,3-bisphosphoglycerate-dependent phosphoglycerate mutase: DVJ78_15570.
- alpha-D-Glucose 6-phosphate <=> beta-D-Fructose 6-phosphate (R02740, EC 5.3.1.9). Catalysed by glucose-6-phosphate isomerase: DVJ78_11815; glucose-6-phosphate isomerase, archaeal: DVJ78_01925.
- Phenol <=> Catechol. Phenol + Oxygen + NADPH + H+ <=> Catechol + NADP+ + H2O (R00815, EC 1.14.13.7). Catalysed by phenol 2-monooxygenase (NADPH): DVJ78_01545.
- 3,4-Dihydroxybenzoate <=> 4-Carboxy-2-hydroxymuconate semialdehyde. 3,4-Dihydroxybenzoate + Oxygen <=> 4-Carboxy-2-hydroxymuconate semialdehyde (R01632, EC 1.13.11.8). Catalysed by protocatechuate 4,5-dioxygenase, beta chain: DVJ78_05880.
- 2,3-Dihydroxytoluene <=> 2-Hydroxy-6-keto-2,4-heptadienoate. 2,3-Dihydroxytoluene + Oxygen <=> 2-Hydroxy-6-keto-2,4-heptadienoate (R04089, EC 1.13.11.2). Catalysed by catechol 2,3-dioxygenase: DVJ78_05810.
- S-(Hydroxymethyl)glutathione <=> S-Formylglutathione. S-(Hydroxymethyl)glutathione + NAD+ <=> S-Formylglutathione + NADH + H+ (R06983, EC 1.1.1.284). Catalysed by S-(hydroxymethyl)glutathione dehydrogenase / alcohol dehydrogenase: DVJ78_01900.
- 3-Cresol <=> 2,3-Dihydroxytoluene. 3-Cresol + Oxygen + NADPH + H+ <=> 2,3-Dihydroxytoluene + NADP+ + H2O (R03566, EC 1.14.13.7). Catalysed by phenol 2-monooxygenase (NADPH): DVJ78_01545.
- D-Gluconic acid <=> 6-Phospho-D-gluconate. ATP + D-Gluconic acid <=> ADP + 6-Phospho-D-gluconate (R01737, EC 2.7.1.12). Catalysed by gluconokinase: DVJ78_00775.
- 2-Dehydro-3-deoxy-D-gluconate <=> (4S)-4,6-Dihydroxy-2,5-dioxohexanoate. 2-Dehydro-3-deoxy-D-gluconate + NAD+ <=> (4S)-4,6-Dihydroxy-2,5-dioxohexanoate + NADH + H+ (R01542, EC 1.1.1.127). Catalysed by 2-dehydro-3-deoxy-D-gluconate 5-dehydrogenase: DVJ78_04580.
- L-Aspartate 4-semialdehyde <=> (2S,4S)-4-Hydroxy-2,3,4,5-tetrahydrodipicolinate. L-Aspartate 4-semialdehyde + Pyruvate <=> (2S,4S)-4-Hydroxy-2,3,4,5-tetrahydrodipicolinate + H2O (R10147, EC 4.3.3.7). Catalysed by 4-hydroxy-tetrahydrodipicolinate synthase: DVJ78_14115.
- 2-Oxohept-3-enedioate <=> 2,4-Dihydroxyhept-2-enedioate. 2-Oxohept-3-enedioate + H2O <=> 2,4-Dihydroxyhept-2-enedioate (R04132, EC 4.2.1.-). Catalysed by 2-oxo-hept-3-ene-1,7-dioate hydratase: hpaH (DVJ78_01730).
- 3-Oxopimeloyl-CoA <=> Glutaryl-CoA. 3-Oxopimeloyl-CoA + CoA <=> Glutaryl-CoA + Acetyl-CoA (R05586, EC 2.3.1.16). Catalysed by acetyl-CoA acyltransferase: DVJ78_11255.
- Urate <=> 5-Hydroxyisourate. Urate + Oxygen + H2O <=> 5-Hydroxyisourate + Hydrogen peroxide (R02106, EC 1.7.3.3). Catalysed by urate oxidase: pucL (DVJ78_09150).
- 5-Hydroxyisourate <=> 5-Hydroxy-2-oxo-4-ureido-2,5-dihydro-1H-imidazole-5-carboxylate. 5-Hydroxyisourate + H2O <=> 5-Hydroxy-2-oxo-4-ureido-2,5-dihydro-1H-imidazole-5-carboxylate (R06601, EC 3.5.2.17). Catalysed by 5-hydroxyisourate hydrolase: uraH (DVJ78_09140).
- 5-Hydroxy-2-oxo-4-ureido-2,5-dihydro-1H-imidazole-5-carboxylate <=> (S)-Allantoin. 5-Hydroxy-2-oxo-4-ureido-2,5-dihydro-1H-imidazole-5-carboxylate <=> (S)-Allantoin + CO2 (R06604, EC 4.1.1.97). Catalysed by 2-oxo-4-hydroxy-4-carboxy-5-ureidoimidazoline decarboxylase: uraD (DVJ78_09135).
- (S)-Allantoin <=> Allantoate. (S)-Allantoin + H2O <=> Allantoate (R02425, EC 3.5.2.5). Catalysed by allantoinase: allB (DVJ78_09155).
- Ammonia <=> L-Glutamine. ATP + L-Glutamate + Ammonia <=> ADP + Orthophosphate + L-Glutamine (R00253, EC 6.3.1.2). Catalysed by glutamine synthetase: DVJ78_11095, glnA (DVJ78_11115).
- Allantoate <=> (S)-Ureidoglycine. Allantoate + H2O <=> (S)-Ureidoglycine + Ammonia + CO2 (R02423, EC 3.5.3.9). Catalysed by allantoate deiminase: DVJ78_09115.
- Urate <=> 5-Hydroxyisourate. Urate + NADH + H+ + Oxygen <=> 5-Hydroxyisourate + NAD+ + H2O (R09514, EC 1.14.13.113). Catalysed by FAD-dependent urate hydroxylase: hpxO (DVJ78_05935).
- 1,3,7-Trimethyluric acid <=> 3,6,8-Trimethylallantoin. 1,3,7-Trimethyluric acid + Oxygen + 2 H2O <=> 3,6,8-Trimethylallantoin + CO2 + Hydrogen peroxide (R07981, EC 1.7.3.3). Catalysed by urate oxidase: pucL.
- Acrylic acid <=> Acrylamide. Acrylic acid + Ammonia <=> Acrylamide + H2O (R05551, EC 3.5.1.4). Catalysed by amidase: DVJ78_00515, DVJ78_02855, DVJ78_05725, DVJ78_06440, DVJ78_09105, DVJ78_10445.
- O-Succinyl-L-homoserine + Hydrogen sulfide <=> L-Homocysteine + Succinate (R01288, EC 2.5.1.48). Catalysed by cystathionine gamma-synthase: DVJ78_06715.
- Thiosulfate <=> Sulfite. Thiosulfate + Cyanide ion <=> Sulfite + Thiocyanate (R01931, EC 2.8.1.1). Catalysed by thiosulfate/3-mercaptopyruvate sulfurtransferase: DVJ78_11280.
- Carbamoyl phosphate <=> Ammonia + CO2. ATP + Ammonia + HCO3- <=> ADP + Carbamoyl phosphate + H2O (R00150, EC 2.7.2.2). Catalysed by carbamate kinase: DVJ78_12225.
- D-Glucose 1-phosphate <=> UDP-glucose. UTP + D-Glucose 1-phosphate <=> Diphosphate + UDP-glucose (R00289, EC 2.7.7.9). Catalysed by UTP--glucose-1-phosphate uridylyltransferase: galU (DVJ78_15270).
- UDP-glucose <=> UDP-glucuronate. UDP-glucose + H2O + 2 NAD+ <=> UDP-glucuronate + 2 NADH + 2 H+ (R00286, EC 1.1.1.22). Catalysed by UDPglucose 6-dehydrogenase: DVJ78_07275.
- O-Phospho-L-serine <=> L-Serine. O-Phospho-L-serine + H2O <=> L-Serine + Orthophosphate (R00582, EC 3.1.3.3). Catalysed by phosphoserine phosphatase: serB (DVJ78_11900).
- Ethanol <=> Acetaldehyde. Ethanol + NAD+ <=> Acetaldehyde + NADH + H+ (R00754, EC 1.1.1.1). Catalysed by S-(hydroxymethyl)glutathione dehydrogenase / alcohol dehydrogenase: DVJ78_01900; alcohol dehydrogenase, propanol-preferring: DVJ78_12100, DVJ78_12200, DVJ78_12270.
- D-Fructose 1-phosphate <=> Glycerone phosphate. D-Fructose 1-phosphate <=> Glycerone phosphate + D-Glyceraldehyde (R02568, EC 4.1.2.13). Catalysed by fructose-bisphosphate aldolase, class I: DVJ78_02195; fructose-bisphosphate aldolase, class II: DVJ78_09720.
- alpha-D-Glucose <=> beta-D-Glucose (R01602, EC 5.1.3.3). Catalysed by aldose 1-epimerase: DVJ78_04185, DVJ78_15675.
- beta-D-Glucose <=> beta-D-Glucose 6-phosphate. ATP + beta-D-Glucose <=> ADP + beta-D-Glucose 6-phosphate (R01600, EC 2.7.1.2). Catalysed by glucokinase: DVJ78_13830; glucokinase: DVJ78_13015, DVJ78_15725.
- beta-D-Glucose <=> beta-D-Glucose 6-phosphate. Polyphosphate + beta-D-Glucose <=> Polyphosphate + beta-D-Glucose 6-phosphate (R02187, EC 2.7.1.63). Catalysed by polyphosphate glucokinase: DVJ78_11075.
- alpha-D-Glucose <=> alpha-D-Glucose 6-phosphate. ATP + alpha-D-Glucose <=> ADP + alpha-D-Glucose 6-phosphate (R01786, EC 2.7.1.2). Catalysed by glucokinase: DVJ78_13830; glucokinase: DVJ78_13015, DVJ78_15725.
- alpha-D-Glucose <=> alpha-D-Glucose 6-phosphate. Polyphosphate + alpha-D-Glucose <=> Polyphosphate + alpha-D-Glucose 6-phosphate (R02189, EC 2.7.1.63). Catalysed by polyphosphate glucokinase: DVJ78_11075.
- D-Glucose 1-phosphate <=> alpha-D-Glucose 6-phosphate (R00959, EC 5.4.2.2). Catalysed by phosphoglucomutase: DVJ78_00010.
- Pyridoxine <=> Pyridoxal. Pyridoxine + NADP+ <=> Pyridoxal + NADPH + H+ (R01708, EC 1.1.1.65). Catalysed by pyridoxine 4-dehydrogenase: DVJ78_02065.
- Pyridoxal <=> 4-Pyridoxolactone. Pyridoxal + NAD+ <=> 4-Pyridoxolactone + NADH + H+ (R01707, EC 1.1.1.107). Catalysed by pyridoxal 4-dehydrogenase: DVJ78_00570.
- Pyridoxamine <=> Pyridoxal. Pyridoxamine + H2O + Oxygen <=> Pyridoxal + Ammonia + Hydrogen peroxide (R01710, EC 1.4.3.5). Catalysed by pyridoxamine 5'-phosphate oxidase: DVJ78_00995, DVJ78_09205.
- Pyridoxine <=> Pyridoxal. Pyridoxine + Oxygen <=> Pyridoxal + Hydrogen peroxide (R01711, EC 1.1.3.12, 1.4.3.5). Catalysed by pyridoxamine 5'-phosphate oxidase: DVJ78_00995, DVJ78_09205; pyridoxine 4-oxidase: DVJ78_00575.
- L-Homoserine <=> O-Phospho-L-homoserine. ATP + L-Homoserine <=> ADP + O-Phospho-L-homoserine (R01771, EC 2.7.1.39). Catalysed by homoserine kinase: DVJ78_10535.
- O-Phospho-L-homoserine <=> L-Threonine. O-Phospho-L-homoserine + H2O <=> L-Threonine + Orthophosphate (R01466, EC 4.2.3.1). Catalysed by threonine synthase: DVJ78_10530.
- L-Threonine <=> Glycine. L-Threonine <=> Glycine + Acetaldehyde (R00751, EC 4.1.2.48). Catalysed by threonine aldolase: DVJ78_03975.
- L-Homoserine <=> L-Aspartate 4-semialdehyde. L-Homoserine + NAD+ <=> L-Aspartate 4-semialdehyde + NADH + H+ (R01773, EC 1.1.1.3). Catalysed by homoserine dehydrogenase: DVJ78_10525.
- L-Homoserine <=> L-Aspartate 4-semialdehyde. L-Homoserine + NADP+ <=> L-Aspartate 4-semialdehyde + NADPH + H+ (R01775, EC 1.1.1.3). Catalysed by homoserine dehydrogenase: DVJ78_10525.
- L-Homoserine <=> O-Succinyl-L-homoserine. Succinyl-CoA + L-Homoserine <=> CoA + O-Succinyl-L-homoserine (R01777, EC 2.3.1.46). Catalysed by homoserine O-acetyltransferase/O-succinyltransferase: DVJ78_10405.
- 2,4-Diketo-3-deoxy-L-fuconate <=> (S)-Lactate. 2,4-Diketo-3-deoxy-L-fuconate + H2O <=> (S)-Lactate + Pyruvate (R10691, EC 3.7.1.26). Catalysed by 2,4-didehydro-3-deoxy-L-rhamnonate hydrolase: DVJ78_17870.
- N-Succinyl-LL-2,6-diaminoheptanedioate <=> LL-2,6-Diaminoheptanedioate. N-Succinyl-LL-2,6-diaminoheptanedioate + H2O <=> Succinate + LL-2,6-Diaminoheptanedioate (R02734, EC 3.5.1.18). Catalysed by succinyl-diaminopimelate desuccinylase: DVJ78_09870.
- LL-2,6-Diaminoheptanedioate <=> meso-2,6-Diaminoheptanedioate (R02735, EC 5.1.1.7). Catalysed by diaminopimelate epimerase: DVJ78_14060.
- meso-2,6-Diaminoheptanedioate <=> L-Lysine. meso-2,6-Diaminoheptanedioate <=> L-Lysine + CO2 (R00451, EC 4.1.1.20). Catalysed by diaminopimelate decarboxylase: lysA (DVJ78_10520).
- L-Fuculose 1-phosphate <=> (S)-Lactaldehyde + Glycerone phosphate. L-Fuculose 1-phosphate <=> Glycerone phosphate + (S)-Lactaldehyde (R02262, EC 4.1.2.17). Catalysed by L-fuculose-phosphate aldolase: DVJ78_00600.
- 3-Hydroxy-2-methylpyridine-5-carboxylate <=> 2-(Acetamidomethylene)succinate. 3-Hydroxy-2-methylpyridine-5-carboxylate + Oxygen + NADH + H+ <=> 2-(Acetamidomethylene)succinate + NAD+ (R03385, EC 1.14.13.242). Catalysed by 2-methyl-3-hydroxypyridine 5-carboxylic acid dioxygenase: DVJ78_00610.
- 2-(Acetamidomethylene)succinate <=> Succinate semialdehyde. 2-(Acetamidomethylene)succinate + 2 H2O <=> Acetate + Succinate semialdehyde + Ammonia + CO2 (R01649, EC 3.5.1.29). Catalysed by 2-(acetamidomethylene)succinate hydrolase: DVJ78_00590.
- 3-Hydroxy-2-methylpyridine-5-carboxylate <=> 2-(Acetamidomethylene)succinate. 3-Hydroxy-2-methylpyridine-5-carboxylate + Oxygen + NADPH + H+ <=> 2-(Acetamidomethylene)succinate + NADP+ (R03386, EC 1.14.13.242). Catalysed by 2-methyl-3-hydroxypyridine 5-carboxylic acid dioxygenase: DVJ78_00610.
- 2-Carboxy-2,5-dihydro-5-oxofuran-2-acetate <=> 2-Oxo-2,3-dihydrofuran-5-acetate. 2-Carboxy-2,5-dihydro-5-oxofuran-2-acetate <=> 2-Oxo-2,3-dihydrofuran-5-acetate + CO2 (R03470, EC 4.1.1.44). Catalysed by 4-carboxymuconolactone decarboxylase: DVJ78_04860.
- D-Allose 6-phosphate <=> D-Allulose 6-phosphate (R09030, EC 5.3.1.6). Catalysed by ribose 5-phosphate isomerase B: DVJ78_14410.
- 7-Methyl-3-oxo-6-octenoyl-CoA <=> 5-Methylhex-4-enoyl-CoA + Acetyl-CoA. 7-Methyl-3-oxo-6-octenoyl-CoA + CoA <=> 5-Methylhex-4-enoyl-CoA + Acetyl-CoA (R08091, EC 2.3.1.16). Catalysed by acetyl-CoA acyltransferase: DVJ78_11255.
- 5-Methyl-3-oxo-4-hexenoyl-CoA <=> 3-Methylcrotonyl-CoA. 5-Methyl-3-oxo-4-hexenoyl-CoA + CoA <=> 3-Methylcrotonyl-CoA + Acetyl-CoA (R08095, EC 2.3.1.16). Catalysed by acetyl-CoA acyltransferase: DVJ78_11255.
- (S)-Mandelate <=> (R)-Mandelate (R03791, EC 5.1.2.2). Catalysed by mandelate racemase: DVJ78_08195.
- (S)-4-Hydroxymandelate <=> (R)-4-Hydroxymandelate (R04161, EC 5.1.2.2). Catalysed by mandelate racemase: DVJ78_08195.
- O-Phospho-L-serine <=> 3-Phosphonooxypyruvate. O-Phospho-L-serine + 2-Oxoglutarate <=> 3-Phosphonooxypyruvate + L-Glutamate (R04173, EC 2.6.1.52). Catalysed by phosphoserine aminotransferase: DVJ78_15425.
- 2,3,4,5-Tetrahydrodipicolinate <=> (2S,4S)-4-Hydroxy-2,3,4,5-tetrahydrodipicolinate. 2,3,4,5-Tetrahydrodipicolinate + NAD+ + H2O <=> (2S,4S)-4-Hydroxy-2,3,4,5-tetrahydrodipicolinate + NADH + H+ (R04198, EC 1.17.1.8). Catalysed by 4-hydroxy-tetrahydrodipicolinate reductase: DVJ78_10815.
- 2,3,4,5-Tetrahydrodipicolinate <=> (2S,4S)-4-Hydroxy-2,3,4,5-tetrahydrodipicolinate. 2,3,4,5-Tetrahydrodipicolinate + NADP+ + H2O <=> (2S,4S)-4-Hydroxy-2,3,4,5-tetrahydrodipicolinate + NADPH + H+ (R04199, EC 1.17.1.8). Catalysed by 4-hydroxy-tetrahydrodipicolinate reductase: DVJ78_10815.
- Protoanemonin <=> cis-Acetylacrylate. Protoanemonin + H2O <=> cis-Acetylacrylate (R05510, EC 3.1.1.45). Catalysed by carboxymethylenebutenolidase: DVJ78_02925.
- 2,3,4,5-Tetrahydrodipicolinate <=> N-Succinyl-2-L-amino-6-oxoheptanedioate. Succinyl-CoA + 2,3,4,5-Tetrahydrodipicolinate + H2O <=> CoA + N-Succinyl-2-L-amino-6-oxoheptanedioate (R04365, EC 2.3.1.117). Catalysed by 2,3,4,5-tetrahydropyridine-2,6-dicarboxylate N-succinyltransferase: dapD (DVJ78_09865).
- N-Succinyl-LL-2,6-diaminoheptanedioate <=> N-Succinyl-2-L-amino-6-oxoheptanedioate. N-Succinyl-LL-2,6-diaminoheptanedioate + 2-Oxoglutarate <=> N-Succinyl-2-L-amino-6-oxoheptanedioate + L-Glutamate (R04475, EC 2.6.1.17). Catalysed by acetylornithine/N-succinyldiaminopimelate aminotransferase: DVJ78_13960; N-succinyldiaminopimelate aminotransferase: DVJ78_10130.
- cis-4-Carboxymethylenebut-2-en-4-olide <=> 2-Maleylacetate. cis-4-Carboxymethylenebut-2-en-4-olide + H2O <=> 2-Maleylacetate (R03893, EC 3.1.1.45). Catalysed by carboxymethylenebutenolidase: DVJ78_02925.
- 3-Sulfocatechol <=> 2-Hydroxymuconate. 3-Sulfocatechol + Oxygen + H2O <=> 2-Hydroxymuconate + Sulfite (R07795, EC 1.13.11.2). Catalysed by catechol 2,3-dioxygenase: DVJ78_05810.
- Chloroacetaldehyde <=> Chloroacetic acid. Chloroacetaldehyde + NAD+ + H2O <=> Chloroacetic acid + NADH + H+ (R05286, EC 1.2.1.3). Catalysed by aldehyde dehydrogenase (NAD+): DVJ78_10730.
- trans-3-Chloro-2-propene-1-ol <=> trans-3-Chloroallyl aldehyde. trans-3-Chloro-2-propene-1-ol + NAD+ <=> trans-3-Chloroallyl aldehyde + NADH + H+ (R05233, EC 1.1.1.1). Catalysed by S-(hydroxymethyl)glutathione dehydrogenase / alcohol dehydrogenase: DVJ78_01900; alcohol dehydrogenase, propanol-preferring: DVJ78_12100, DVJ78_12200, DVJ78_12270.
- trans-3-Chloroallyl aldehyde <=> trans-3-Chloroacrylic acid. trans-3-Chloroallyl aldehyde + H2O <=> trans-3-Chloroacrylic acid + 2 H+ (R05237, EC 1.2.1.3). Catalysed by aldehyde dehydrogenase (NAD+): DVJ78_10730.
- cis-3-Chloro-2-propene-1-ol <=> cis-3-Chloroallyl aldehyde. cis-3-Chloro-2-propene-1-ol + NAD+ <=> cis-3-Chloroallyl aldehyde + NADH + H+ (R05234, EC 1.1.1.1). Catalysed by S-(hydroxymethyl)glutathione dehydrogenase / alcohol dehydrogenase: DVJ78_01900; alcohol dehydrogenase, propanol-preferring: DVJ78_12100, DVJ78_12200, DVJ78_12270.
- cis-3-Chloroallyl aldehyde <=> cis-3-Chloroacrylic acid. cis-3-Chloroallyl aldehyde + H2O <=> cis-3-Chloroacrylic acid + 2 H+ (R05238, EC 1.2.1.3). Catalysed by aldehyde dehydrogenase (NAD+): DVJ78_10730.
- 3-Vinylcatechol <=> 2-Hydroxy-6-oxoocta-2,4,7-trienoate. 3-Vinylcatechol + Oxygen <=> 2-Hydroxy-6-oxoocta-2,4,7-trienoate (R05404, EC 1.13.11.2). Catalysed by catechol 2,3-dioxygenase: DVJ78_05810.
- Benzoylacetyl-CoA <=> Benzoyl-CoA. Benzoylacetyl-CoA + CoA <=> Benzoyl-CoA + Acetyl-CoA (R05506, EC 2.3.1.16). Catalysed by acetyl-CoA acyltransferase: DVJ78_11255.
- Phenylpropanoate <=> cis-3-(Carboxy-ethyl)-3,5-cyclo-hexadiene-1,2-diol. Phenylpropanoate + Oxygen + NADH + H+ <=> cis-3-(Carboxy-ethyl)-3,5-cyclo-hexadiene-1,2-diol + NAD+ (R06782, EC 1.14.12.19). Catalysed by 3-phenylpropionate/trans-cinnamate dioxygenase ferredoxin component: DVJ78_11850.
- 4-Chlorocatechol <=> 5-Chloro-2-hydroxymuconic semialdehyde. 4-Chlorocatechol + Oxygen <=> 5-Chloro-2-hydroxymuconic semialdehyde (R05406, EC 1.13.11.2). Catalysed by catechol 2,3-dioxygenase: DVJ78_05810.
- cis-2-Chloro-4-carboxymethylenebut-2-en-1,4-olide <=> 2-Chloromaleylacetate. cis-2-Chloro-4-carboxymethylenebut-2-en-1,4-olide + H2O <=> 2-Chloromaleylacetate (R05511, EC 3.1.1.45). Catalysed by carboxymethylenebutenolidase: DVJ78_02925.
- trans-4-Carboxymethylenebut-2-en-4-olide <=> 2-Maleylacetate. trans-4-Carboxymethylenebut-2-en-4-olide + H2O <=> 2-Maleylacetate (R06838, EC 3.1.1.45). Catalysed by carboxymethylenebutenolidase: DVJ78_02925.
- D-Mannonate <=> 2-Dehydro-3-deoxy-D-gluconate. D-Mannonate <=> 2-Dehydro-3-deoxy-D-gluconate + H2O (R05606, EC 4.2.1.8). Catalysed by mannonate dehydratase: DVJ78_00380.
- 2,5-Dichloro-carboxymethylenebut-2-en-4-olide <=> 2,5-Dichloro-4-oxohex-2-enedioate. 2,5-Dichloro-carboxymethylenebut-2-en-4-olide + H2O <=> 2,5-Dichloro-4-oxohex-2-enedioate (R06835, EC 3.1.1.45). Catalysed by carboxymethylenebutenolidase: DVJ78_02925.
- 1-Hydroxymethylnaphthalene <=> 1-Naphthaldehyde. 1-Hydroxymethylnaphthalene + NAD+ <=> 1-Naphthaldehyde + NADH + H+ (R06917, EC 1.1.1.1). Catalysed by S-(hydroxymethyl)glutathione dehydrogenase / alcohol dehydrogenase: DVJ78_01900; alcohol dehydrogenase, propanol-preferring: DVJ78_12100, DVJ78_12200, DVJ78_12270.
- (2-Naphthyl)methanol <=> 2-Naphthaldehyde. (2-Naphthyl)methanol + NAD+ <=> 2-Naphthaldehyde + NADH + H+ (R06927, EC 1.1.1.1). Catalysed by S-(hydroxymethyl)glutathione dehydrogenase / alcohol dehydrogenase: DVJ78_01900; alcohol dehydrogenase, propanol-preferring: DVJ78_12100, DVJ78_12200, DVJ78_12270.
- 2-Phenylacetamide <=> Phenylacetic acid. 2-Phenylacetamide + H2O <=> Phenylacetic acid + Ammonia (R02540, EC 3.5.1.4). Catalysed by amidase: DVJ78_00515, DVJ78_02855, DVJ78_05725, DVJ78_06440, DVJ78_09105, DVJ78_10445.
- Benzamide <=> Benzoate. Benzamide + H2O <=> Benzoate + Ammonia (R05590, EC 3.5.1.4). Catalysed by amidase: DVJ78_00515, DVJ78_02855, DVJ78_05725, DVJ78_06440, DVJ78_09105, DVJ78_10445.
- 5-Fluoromuconolactone <=> 2-Maleylacetate. 5-Fluoromuconolactone + H2O <=> 2-Maleylacetate + Hydrofluoric acid (R08120, EC 3.1.1.45). Catalysed by carboxymethylenebutenolidase: DVJ78_02925.
- 4-Fluoromuconolactone <=> 2-Maleylacetate. 4-Fluoromuconolactone + H2O <=> 2-Maleylacetate + Hydrofluoric acid (R08121, EC 3.1.1.45). Catalysed by carboxymethylenebutenolidase: DVJ78_02925.
- L-Fucose <=> L-Fucono-1,5-lactone. L-Fucose + NAD+ <=> L-Fucono-1,5-lactone + NADH + H+ (R08926, EC 1.1.1.122). Catalysed by D-threo-aldose 1-dehydrogenase: DVJ78_06375, DVJ78_14235, DVJ78_16485.
- L-Fucono-1,5-lactone <=> L-Fuconate. L-Fucono-1,5-lactone + H2O <=> L-Fuconate (R10689, EC 3.1.1.120). Catalysed by L-fucono-1,5-lactonase: DVJ78_06380, DVJ78_16480.
- L-Fuconate <=> 2-Dehydro-3-deoxy-L-fuconate. L-Fuconate <=> 2-Dehydro-3-deoxy-L-fuconate + H2O (R03688, EC 4.2.1.68). Catalysed by L-fuconate dehydratase: DVJ78_14230.
- 2,3,5-Trichlorodienelactone <=> 2,3,5-Trichloromaleylacetate. 2,3,5-Trichlorodienelactone + H2O <=> 2,3,5-Trichloromaleylacetate (R09136, EC 3.1.1.45). Catalysed by carboxymethylenebutenolidase: DVJ78_02925.
- 3-Chloro-2-methyldienelactone <=> 3-Chloro-2-methylmaleylacetate. 3-Chloro-2-methyldienelactone + H2O <=> 3-Chloro-2-methylmaleylacetate (R09220, EC 3.1.1.45). Catalysed by carboxymethylenebutenolidase: DVJ78_02925.
- 2-Chloro-5-methyl-cis-dienelactone <=> 2-Chloro-5-methylmaleylacetate. 2-Chloro-5-methyl-cis-dienelactone + H2O <=> 2-Chloro-5-methylmaleylacetate (R09222, EC 3.1.1.45). Catalysed by carboxymethylenebutenolidase: DVJ78_02925.
- 3-O-Methylgallate <=> 2-Pyrone-4,6-dicarboxylate. 3-O-Methylgallate + Oxygen <=> 2-Pyrone-4,6-dicarboxylate + Methanol (R04280, EC 1.13.11.8). Catalysed by protocatechuate 4,5-dioxygenase, beta chain: DVJ78_05880.
- Gallate <=> (1E)-4-Oxobut-1-ene-1,2,4-tricarboxylate. Gallate + Oxygen <=> (1E)-4-Oxobut-1-ene-1,2,4-tricarboxylate (R09565, EC 1.13.11.8). Catalysed by protocatechuate 4,5-dioxygenase, beta chain: DVJ78_05880.
- 3-O-Methylgallate <=> 4-Carboxy-2-hydroxy-6-methoxy-6-oxohexa-2,4-dienoate. 3-O-Methylgallate + Oxygen <=> 4-Carboxy-2-hydroxy-6-methoxy-6-oxohexa-2,4-dienoate (R09272, EC 1.13.11.8). Catalysed by protocatechuate 4,5-dioxygenase, beta chain: DVJ78_05880.
- Methanesulfonic acid <=> Sulfite. Methanesulfonic acid + Reduced FMN + Oxygen <=> FMN + Sulfite + H2O + Formaldehyde (R10206, EC 1.14.14.34, 1.14.14.5). Catalysed by FMN reductase: DVJ78_10775, DVJ78_17240.
- 3,24-Dioxocholest-4-en-26-oyl-CoA <=> 3-Oxochol-4-en-24-oyl-CoA. 3,24-Dioxocholest-4-en-26-oyl-CoA + CoA <=> 3-Oxochol-4-en-24-oyl-CoA + Propanoyl-CoA (R13467, EC 2.3.1.16). Catalysed by acetyl-CoA acyltransferase: DVJ78_11255.
- 3,22-Dioxochol-4-en-24-oyl-CoA <=> 3-Oxopregnene-20-carboxyl-CoA. 3,22-Dioxochol-4-en-24-oyl-CoA + CoA <=> 3-Oxopregnene-20-carboxyl-CoA + Acetyl-CoA (R13471, EC 2.3.1.16). Catalysed by acetyl-CoA acyltransferase: DVJ78_11255.
- 3-[(3aS,4S,5R,7aS)-5-Hydroxy-7a-methyl-1-oxooctahydro-1H-inden-4-yl]-3-oxopropanoyl-CoA <=> (3aS,4S,5R,7aS)-5-Hydroxy-7a-methyl-1-oxooctahydro-1H-indene-4-carboxyl-CoA + Acetyl-CoA. 3-[(3aS,4S,5R,7aS)-5-Hydroxy-7a-methyl-1-oxooctahydro-1H-inden-4-yl]-3-oxopropanoyl-CoA + CoA <=> (3aS,4S,5R,7aS)-5-Hydroxy-7a-methyl-1-oxooctahydro-1H-indene-4-carboxyl-CoA + Acetyl-CoA (R13479, EC 2.3.1.16). Catalysed by acetyl-CoA acyltransferase: DVJ78_11255.
- 9-Carboxy-6-methyl-3,7-dioxononanoyl-CoA <=> 7-Carboxy-4-methyl-5-oxoheptanoyl-CoA. 9-Carboxy-6-methyl-3,7-dioxononanoyl-CoA + CoA <=> 7-Carboxy-4-methyl-5-oxoheptanoyl-CoA + Acetyl-CoA (R13483, EC 2.3.1.16). Catalysed by acetyl-CoA acyltransferase: DVJ78_11255.

## Other genes on the map
- DVJ78_17700: hypothetical protein [K02431; EC 5.1.3.29]
- DVJ78_12705: LLM class flavin-dependent oxidoreductase [K17228; EC 1.14.14.35]

## Modules complete in this genome
- Pentose phosphate pathway (Pentose phosphate cycle) (M00004)
- Pentose phosphate pathway, oxidative phase, glucose-6P => ribulose-5P (M00006)
- Pentose phosphate pathway, non-oxidative phase, fructose-6P => ribose-5P (M00007)
- Phosphate acetyltransferase-acetate kinase pathway, acetyl-CoA => acetate (M00579)
- CAM (Crassulacean acid metabolism), dark (M00168)
- Methylcitrate cycle (M00982)

## Related pathways
- Glycolysis / Gluconeogenesis; Citrate cycle (TCA cycle); Pentose phosphate pathway; Fructose and mannose metabolism; Ascorbate and aldarate metabolism; Purine metabolism; Glycine, serine and threonine metabolism; Lysine biosynthesis; Lysine degradation; Tyrosine metabolism; Phenylalanine metabolism; Chlorocyclohexane and chlorobenzene degradation; Benzoate degradation; Fluorobenzoate degradation; Inositol phosphate metabolism; Pyruvate metabolism; Xylene degradation; Toluene degradation; Chloroalkane and chloroalkene degradation; Naphthalene degradation; Aminobenzoate degradation; Glyoxylate and dicarboxylate metabolism; Styrene degradation; Methane metabolism; Carbon fixation by Calvin cycle; Other carbon fixation pathways; Vitamin B6 metabolism; Nicotinate and nicotinamide metabolism; Pinene, camphor and geraniol degradation; Nitrogen metabolism; Sulfur metabolism
